29385.324 (emmamglass/PATHGENN): Sulfur metabolism
Organism: Staphylococcus saprophyticus
4 reactions and 10 genes.
The model file names no subsystems; reactions are grouped by the subsystem or pathway that their identifiers have in BiGG, VMH, KEGG or MetaCyc, so a group may be only a fragment of its pathway.
The model names genes by KEGG entries, such as bra:BRADO4512. These are probably homologs, not this organism's own genes.

- Alkanesulfonate + O2 + FMNH2 <=> H2O + FMN + Sulfite + RCHO in the cytosol. alkanesulfonate, reduced-FMN:oxygen oxidoreductase (EC 1.14.14.5), encoded by bra:BRADO4512 or bbt:BBta_4737 or ssp:SSP0226 or ava:Ava_2443 or pam:PANA_1376 or ret:RHE_PB00119.
- 3-phosphoadenylylsulfate + trdrd <=> Adenosine 3-5-bisphosphate + H+ + Sulfite + trdox in the cytosol. Phosphoadenylyl-Sulfate Reductase (Thioredoxin) (EC 1.8.4.8), encoded by ssp:SSP2409.
- Homocysteine + H2O => NH3 + H+ + 2-Oxobutyrate + H2S in the cytosol. L-Homocysteine Hydrogen-Sulfide-Lyase (Deaminating; 2-Oxobutanoate-Forming) (EC 4.4.1.2), encoded by ssp:SSP0253.
- H2O + 3-phosphoadenylylsulfate => Phosphate + APS in the cytosol. 3'-Phospho-5'-Adenylyl Sulfate 3'-Phosphohydrolase (EC 3.1.3.7), encoded by ssp:SSP1063 or pola:BXQ17_04400.

Genes: bra:BRADO4512, bbt:BBta_4737, ssp:SSP0226, ava:Ava_2443, pam:PANA_1376, ret:RHE_PB00119, ssp:SSP0253, ssp:SSP1063, pola:BXQ17_04400, ssp:SSP2409